Ascorbate and aldarate metabolism in Escherichia coli KTE136
Subsystem of AGORA2 Escherichia coli KTE136, a genome-scale metabolic model of Escherichia coli KTE136, version 2.01. It holds 8 reactions and 13 genes.

1. 2-Dehydro-3-deoxy-L-arabinonate hydro-lyase, EC 4.2.1.43
   2-Dehydro-3-deoxy-L-pentonate => 2,5-Dioxopentanoate + H2O  (cytosol)
   Genes: WP_000048190.1 or A1YO_RS09915
   MetaNetX MNXR7131

2. L-ascorbate 6-phosphate lactonase, EC 3.1.1.-
   L-ascorbate-6-phosphate + H2O => 3-keto-L-gulonate-6-phosphate + H+  (cytosol)
   Genes: A1YO_RS20650
   MetaNetX MNXR68413

3. galactarate dehydratase, EC 4.2.1.42
   D-Galactarate => 5-Dehydro-4-deoxy-D-glucarate + H2O  (cytosol)
   Genes: A1YO_RS04780 or (A1YO_RS09980 or WP_001374049.1 or WP_001226604.1 or A1YO_RS01365)
   MetaNetX MNXR2498

4. 5-dehydro-4-deoxyglucarate aldolase, EC 4.1.2.20
   5-Dehydro-4-deoxy-D-glucarate => 2-Hydroxy-3-oxopropanoate + Pyruvate  (cytosol)
   Genes: A1YO_RS04790
   MetaNetX MNXR2674

5. 2-dehydro-3-deoxyglucarate aldolase (EC 4.1.2.20)
   2-Hydroxy-3-oxopropanoate + Pyruvate <=> 2-Dehydro-3-deoxy-D-glucarate  (cytosol)
   Genes: A1YO_RS04790
   MetaNetX MNXR6097

6. glucarate dehydratase, EC 4.2.1.40
   D-glucarate(2-) => 5-Dehydro-4-deoxy-D-glucarate + H2O  (cytosol)
   Genes: WP_000098271.1 or WP_000211813.1 or A1YO_RS06590
   MetaNetX MNXR2675

7. D-glucarate hydro-lyase, EC 4.2.1.40
   D-glucarate(2-) => 2-Dehydro-3-deoxy-D-glucarate + H2O  (cytosol)
   Genes: WP_000211813.1 or A1YO_RS06590 or WP_000098271.1
   MetaNetX MNXR17798

8. L-Gulono-1,4-lactone lactonohydrolase
   L-gulono-1,4-lactone + H2O <=> L-gulonate + H+  (cytosol)
   Genes: WP_000635545.1